Exchange and demand reactions in Escherichia coli str. K-12 substr. MG1655
Subsystem of model (nauvalrajwaa/GSMM_builder), a genome-scale metabolic model of Escherichia coli str. K-12 substr. MG1655. It holds 18 reactions.

Boundary reactions, extracellular space, both ways: Arbutin 6-phosphate; D-Galacturonate; Myo-Inositol; D-Mannitol 1-phosphate; Oxalate; Propanoyl phosphate; D-tartrate; L-tartrate.
Boundary reactions, cytosol, leaves the system: 5-Methylthio-5-deoxy-D-ribulose 1-phosphate; 2-Octaprenyl-6-hydroxyphenol; P-Cresol; 5'-deoxyribose; Aminoacetaldehyde; S-Adenosyl-4-methylthio-2-oxobutanoate; Heme O C49H56FeN4O5; Lipoate (protein bound); Molybdate; Siroheme.